A KEGG organism pathway
Organism: Deinococcus rubellus (Prokaryotes > Bacteria > Deinococcota > Deinococcus)
Derived from the reference map by orthology, which does not show that the pathway is active here.

Reaction sequence 1
1. Sulfate => Adenylyl sulfate. ATP + Sulfate <=> Diphosphate + Adenylyl sulfate (R00529, EC 2.7.7.4). Catalysed by sulfate adenylyltransferase: sat (N0D28_14200).
2. Adenylyl sulfate => 3'-Phosphoadenylyl sulfate. ATP + Adenylyl sulfate <=> ADP + 3'-Phosphoadenylyl sulfate (R00509, EC 2.7.1.25). Catalysed by adenylylsulfate kinase: cysC (N0D28_14190).
3. 3'-Phosphoadenylyl sulfate => Sulfite. Thioredoxin + 3'-Phosphoadenylyl sulfate <=> Thioredoxin disulfide + Sulfite + Adenosine 3',5'-bisphosphate (R02021, EC 1.8.4.8). Catalysed by phosphoadenosine phosphosulfate reductase: N0D28_14195.
4. Sulfite => Hydrogen sulfide. Hydrogen sulfide + 6 Oxidized ferredoxin + 3 H2O <=> Sulfite + 6 Reduced ferredoxin + 6 H+ (R00859, EC 1.8.7.1). Catalysed by sulfite reductase (ferredoxin): N0D28_14185.

Further reactions
Hydrogen sulfide => L-Cysteine. O-Acetyl-L-serine + Hydrogen sulfide <=> L-Cysteine + Acetate (R00897, EC 2.5.1.47). Catalysed by cysteine synthase: cysK (N0D28_14720).

Name of this pathway: Sulfur cycle - Deinococcus rubellus
KEGG pathway drb01320
Class: Pathway map

Sulfur is one of the six most common chemical elements CHNOPS that constitute living organisms. This map shows a biogeochemical cycle of sulfur compounds and how different microorganisms are responsible for chemical transformations under different environments including atmospheric, hydrospheric and lithospheric environments. Details of chemical reactions and responsible enzymes are shown in map00920 for Sulfur metabolism. Here chemical transformations are represented by KEGG modules, including sulfur reduction from elemental sulfur to hydrogen sulfide by sulfur-reducing bacteria and archaea, sulfide oxidation from hydrogen sulfide to elemental sulfur by sulfur-oxidizing phototrophs, sulfur oxidataion from thiosulfate to sulfate by sulfur-oxidizing chemotrophs, dissimilatory sulfate reduction by sulfate-reducing bacteria and archaea, and assimilatory sulfate reduction by both prokaryotes and eukaryotes excluding animals.

Modules complete in this genome
Assimilatory sulfate reduction, sulfate => H2S (M00176)
